tarmodel019D (hongzhonglu/AlphaGEM): Citric Acid Cycle
Organism: an organism or community that the file does not name
9 reactions and 15 genes.
The model file names no subsystems; reactions are grouped by the subsystem or pathway that their identifiers have in BiGG, VMH, KEGG or MetaCyc, so a group may be only a fragment of its pathway.

- 2-Oxoglutarate + CoA + NAD+ => CO2 + NADH + Succinyl-CoA in the cytosol. 2-Oxogluterate dehydrogenase (EC 1.2.4.2, 1.8.1.4, 2.3.1.61), encoded by 3_1574 and (3_4421 or 3_4421 or 3_4421) and (2_1121 or 3_4422 or 3_1734).
- ATP + CoA + Succinate <=> ADP + Phosphate + Succinyl-CoA in the cytosol. succinyl-CoA synthetase (ADP-forming) (EC 6.2.1.5), encoded by (3_1890 and 3_1889) or (3_1890 and 3_1889).
- Demethylmenaquinol + Fumarate => 2-Demethylmenaquinone + Succinate in the cytosol. fumarate reductase(2-demthylmenaquinone-9) (EC 1.3.99.1), no gene assigned.
- Fumarate + H2O <=> L-Malate in the cytosol. fumarase (EC 4.2.1.2), encoded by 3_3591 or 3_4545.
- Citrate <=> cis-Aconitate + H2O in the cytosol. aconitase (half-reaction A, Citrate hydro-lyase) (EC 4.2.1.3), encoded by 2_1758.
- cis-Aconitate + H2O <=> Isocitrate in the cytosol. aconitase (half-reaction B, Isocitrate hydro-lyase) (EC 4.2.1.3), encoded by 2_1758.
- Citrate => Acetate + Oxaloacetate in the cytosol. Citrate lyase (EC 4.1.3.6), encoded by 3_108 or 3_3699.
- Acetyl-CoA + H2O + Oxaloacetate => Citrate + CoA + H+ in the cytosol. citrate synthase (EC 2.3.3.1), encoded by 3_3240 or 3_3231 or 3_3231 or 3_3231.
- H+ + NADH + Oxaloacetate => L-Malate + NAD+ in the cytosol. malate dehydrogenase (EC 1.1.1.37), encoded by 2_1641.

Genes: 2_1758, 3_1574, 3_4421, 2_1121, 3_4422, 3_1734, 3_108, 3_3699, 3_3240, 3_3231, 3_3591, 3_4545, 2_1641, 3_1890, 3_1889